# Metabolic pathways - Klebsiella pneumoniae subsp. pneumoniae KPR0928 (part 4 of 11)
KEGG pathway kpq01100
Organism: Klebsiella pneumoniae subsp. pneumoniae KPR0928 (Prokaryotes > Bacteria > Enterobacteria > Klebsiella)
Genes are placed on KEGG's reference pathway by orthology. The organism may not use every step.

PreQ1 biosynthesis, GTP => 7-Aminomethyl-7-deazaguanine (module M00988, complete in this genome):
5) 7,8-Dihydroneopterin 3'-triphosphate <=> 6-Carboxy-5,6,7,8-tetrahydropterin. 7,8-Dihydroneopterin 3'-triphosphate + H2O <=> 6-Carboxy-5,6,7,8-tetrahydropterin + Acetaldehyde + Triphosphate (R09959, EC 4.1.2.50). Catalysed by 6-pyruvoyltetrahydropterin/6-carboxytetrahydropterin synthase: KPR0928_20380.
6) 6-Carboxy-5,6,7,8-tetrahydropterin <=> 7-Carboxy-7-carbaguanine. 6-Carboxy-5,6,7,8-tetrahydropterin <=> 7-Carboxy-7-carbaguanine + Ammonia (R10002, EC 4.3.99.3). Catalysed by 7-carboxy-7-deazaguanine synthase: KPR0928_20385.
7) 7-Carboxy-7-carbaguanine <=> 7-Cyano-7-carbaguanine. 2 ATP + Ammonia + 7-Carboxy-7-carbaguanine <=> 2 AMP + 2 Diphosphate + 7-Cyano-7-carbaguanine (R09978, EC 6.3.4.20). Catalysed by 7-cyano-7-deazaguanine synthase: KPR0928_05665.
8) 7-Cyano-7-carbaguanine <=> 7-Aminomethyl-7-carbaguanine. 7-Aminomethyl-7-carbaguanine + 2 NADP+ <=> 7-Cyano-7-carbaguanine + 2 NADPH + 2 H+ (R07605, EC 1.7.1.13). Catalysed by 7-cyano-7-deazaguanine reductase: queF (KPR0928_20465).

Shikimate pathway, phosphoenolpyruvate + erythrose-4P => chorismate (module M00022, complete in this genome):
1) Phosphoenolpyruvate + D-Erythrose 4-phosphate <=> 2-Dehydro-3-deoxy-D-arabino-heptonate 7-phosphate. Phosphoenolpyruvate + D-Erythrose 4-phosphate + H2O <=> 2-Dehydro-3-deoxy-D-arabino-heptonate 7-phosphate + Orthophosphate (R01826, EC 2.5.1.54). Catalysed by 3-deoxy-7-phosphoheptulonate synthase: KPR0928_07885, KPR0928_15520, KPR0928_19515.
2) 2-Dehydro-3-deoxy-D-arabino-heptonate 7-phosphate <=> 3-Dehydroquinate. 2-Dehydro-3-deoxy-D-arabino-heptonate 7-phosphate <=> 3-Dehydroquinate + Orthophosphate (R03083, EC 4.2.3.4). Catalysed by 3-dehydroquinate synthase: aroB (KPR0928_23970).
3) 3-Dehydroquinate <=> 3-Dehydroshikimate. 3-Dehydroquinate <=> 3-Dehydroshikimate + H2O (R03084, EC 4.2.1.10). Catalysed by 3-dehydroquinate dehydratase I: KPR0928_04000; 3-dehydroquinate dehydratase II: KPR0928_23375.
4) 3-Dehydroshikimate <=> Shikimate. Shikimate + NADP+ <=> 3-Dehydroshikimate + NADPH + H+ (R02413, EC 1.1.1.25). Catalysed by shikimate dehydrogenase: KPR0928_01290, KPR0928_23575.
5) Shikimate <=> Shikimate 3-phosphate. ATP + Shikimate <=> ADP + Shikimate 3-phosphate (R02412, EC 2.7.1.71). Catalysed by shikimate kinase: KPR0928_05280, aroK (KPR0928_23975).
6) Shikimate 3-phosphate <=> 5-O-(1-Carboxyvinyl)-3-phosphoshikimate. Phosphoenolpyruvate + Shikimate 3-phosphate <=> Orthophosphate + 5-O-(1-Carboxyvinyl)-3-phosphoshikimate (R03460, EC 2.5.1.19). Catalysed by 3-phosphoshikimate 1-carboxyvinyltransferase: KPR0928_09005.
7) 5-O-(1-Carboxyvinyl)-3-phosphoshikimate <=> Chorismate. 5-O-(1-Carboxyvinyl)-3-phosphoshikimate <=> Chorismate + Orthophosphate (R01714, EC 4.2.3.5). Catalysed by chorismate synthase: KPR0928_18500.

NAD biosynthesis, aspartate => quinolinate => NAD (module M00115, complete in this genome):
1) L-Aspartate <=> Iminoaspartate. L-Aspartate + Oxygen <=> Iminoaspartate + Hydrogen peroxide (R00481, EC 1.4.3.16). Catalysed by L-aspartate oxidase: KPR0928_19395. Alternatively: L-Aspartate + NAD+ <=> Iminoaspartate + NADH + H+ (R07410, EC 1.4.1.21). Catalysed by aspartate dehydrogenase: KPR0928_21565. Alternatively: L-Aspartate + NADP+ <=> Iminoaspartate + NADPH + H+ (R07407, EC 1.4.1.21). Catalysed by aspartate dehydrogenase: KPR0928_21565.
2) Iminoaspartate <=> Quinolinate. Quinolinate + 2 H2O + Orthophosphate <=> Iminoaspartate + Glycerone phosphate (R04292, EC 2.5.1.72). Catalysed by quinolinate synthase: KPR0928_07865.
3) Quinolinate <=> Nicotinate D-ribonucleotide. Nicotinate D-ribonucleotide + Diphosphate + CO2 <=> Quinolinate + 5-Phospho-alpha-D-ribose 1-diphosphate (R03348, EC 2.4.2.19). Catalysed by nicotinate-nucleotide pyrophosphorylase (carboxylating): KPR0928_04190.
4) Nicotinate D-ribonucleotide <=> Deamino-NAD+. ATP + Nicotinate D-ribonucleotide <=> Diphosphate + Deamino-NAD+ (R03005, EC 2.7.7.1, 2.7.7.18). Catalysed by nicotinate-nucleotide adenylyltransferase: KPR0928_07440; HTH-type transcriptional regulator, transcriptional repressor of NAD biosynthesis genes: KPR0928_03570.
5) Deamino-NAD+ <=> NAD+. ATP + Deamino-NAD+ + Ammonia <=> AMP + Diphosphate + NAD+ (R00189, EC 6.3.1.5). Catalysed by NAD+ synthase: nadE (KPR0928_10710).

Pyridoxal phosphate biosynthesis, erythrose-4P => pyridoxal-P (module M00124, complete in this genome):
1) D-Erythrose 4-phosphate <=> 4-Phospho-D-erythronate. D-Erythrose 4-phosphate + NAD+ + H2O <=> 4-Phospho-D-erythronate + NADH + H+ (R01825, EC 1.2.1.72). Catalysed by D-erythrose 4-phosphate dehydrogenase: gapA (KPR0928_21535).
2) 4-Phospho-D-erythronate <=> 2-Oxo-3-hydroxy-4-phosphobutanoate. 4-Phospho-D-erythronate + NAD+ <=> 2-Oxo-3-hydroxy-4-phosphobutanoate + NADH + H+ (R04210, EC 1.1.1.290). Catalysed by erythronate-4-phosphate dehydrogenase: KPR0928_18455.
3) 2-Oxo-3-hydroxy-4-phosphobutanoate <=> O-Phospho-4-hydroxy-L-threonine. O-Phospho-4-hydroxy-L-threonine + 2-Oxoglutarate <=> 2-Oxo-3-hydroxy-4-phosphobutanoate + L-Glutamate (R05085, EC 2.6.1.52). Catalysed by phosphoserine aminotransferase: KPR0928_09000.
4) O-Phospho-4-hydroxy-L-threonine <=> 2-Amino-3-oxo-4-phosphonooxybutyrate. O-Phospho-4-hydroxy-L-threonine + NAD+ <=> 2-Amino-3-oxo-4-phosphonooxybutyrate + NADH + H+ (R05681, EC 1.1.1.262). Catalysed by 4-hydroxythreonine-4-phosphate dehydrogenase: pdxA (KPR0928_03875).
5) 2-Amino-3-oxo-4-phosphonooxybutyrate <=> 3-Amino-2-oxopropyl phosphate. 2-Amino-3-oxo-4-phosphonooxybutyrate <=> 3-Amino-2-oxopropyl phosphate + CO2 (R07406, EC 1.1.1.262). Catalysed by 4-hydroxythreonine-4-phosphate dehydrogenase: pdxA.
6) 3-Amino-2-oxopropyl phosphate <=> Pyridoxine phosphate. 3-Amino-2-oxopropyl phosphate + 1-Deoxy-D-xylulose 5-phosphate <=> Pyridoxine phosphate + Orthophosphate + 2 H2O (R05838, EC 2.6.99.2). Catalysed by pyridoxine 5-phosphate synthase: KPR0928_19345.
7) Pyridoxine phosphate <=> Pyridoxal phosphate. Pyridoxine phosphate + Oxygen <=> Hydrogen peroxide + Pyridoxal phosphate (R00278, EC 1.4.3.5). Catalysed by pyridoxamine 5'-phosphate oxidase: KPR0928_14570.

Trans-cinnamate degradation, trans-cinnamate => acetyl-CoA (module M00545, complete in this genome):
1) trans-Cinnamate <=> cis-3-(3-Carboxyethenyl)-3,5-cyclohexadiene-1,2-diol. trans-Cinnamate + Oxygen + NADH + H+ <=> cis-3-(3-Carboxyethenyl)-3,5-cyclohexadiene-1,2-diol + NAD+ (R06783, EC 1.14.12.19). Catalysed by 3-phenylpropionate/trans-cinnamate dioxygenase ferredoxin reductase component: KPR0928_21590.
2) cis-3-(3-Carboxyethenyl)-3,5-cyclohexadiene-1,2-diol <=> trans-2,3-Dihydroxycinnamate. Reaction R06785. No gene is listed for this step.
3) From the substrate of step 1: trans-Cinnamate <=> trans-3-Hydroxycinnamate. Reaction R06781. No gene is listed for this step.
4) trans-3-Hydroxycinnamate <=> trans-2,3-Dihydroxycinnamate. trans-3-Hydroxycinnamate + Oxygen + NADH + H+ <=> trans-2,3-Dihydroxycinnamate + H2O + NAD+ (R06787, EC 1.14.13.127). Catalysed by 3-(3-hydroxy-phenyl)propionate hydroxylase: mhpA (KPR0928_15300).
5) trans-2,3-Dihydroxycinnamate <=> 2-Hydroxy-6-ketononatrienedioate. trans-2,3-Dihydroxycinnamate + Oxygen <=> 2-Hydroxy-6-ketononatrienedioate (R06788, EC 1.13.11.16). Catalysed by 2,3-dihydroxyphenylpropionate 1,2-dioxygenase: mhpB (KPR0928_15295).
6) 2-Hydroxy-6-ketononatrienedioate <=> 2-Hydroxy-2,4-pentadienoate. 2-Hydroxy-6-ketononatrienedioate + H2O <=> 2-Hydroxy-2,4-pentadienoate + Fumarate (R06789, EC 3.7.1.14). Catalysed by 2-hydroxy-6-oxonona-2,4-dienedioate hydrolase: KPR0928_15290.
7) 2-Hydroxy-2,4-pentadienoate <=> 4-Hydroxy-2-oxopentanoate. 2-Hydroxy-2,4-pentadienoate + H2O <=> 4-Hydroxy-2-oxopentanoate (R02601, EC 4.2.1.80). Catalysed by 2-keto-4-pentenoate hydratase: KPR0928_15285.
8) 4-Hydroxy-2-oxopentanoate <=> Acetaldehyde. Acetaldehyde + Pyruvate <=> 4-Hydroxy-2-oxopentanoate (R00750, EC 4.1.3.39). Catalysed by 4-hydroxy 2-oxovalerate aldolase: KPR0928_15275.
9) Acetaldehyde <=> Acetyl-CoA. Acetaldehyde + CoA + NAD+ <=> Acetyl-CoA + NADH + H+ (R00228, EC 1.2.1.10). Catalysed by aldehyde dehydrogenase: KPR0928_18855; acetaldehyde dehydrogenase / alcohol dehydrogenase: KPR0928_15705; acetaldehyde dehydrogenase: KPR0928_15280.

Lysine degradation, bacteria, L-lysine => succinate (module M00956, complete in this genome):
1) L-Lysine <=> Cadaverine. L-Lysine <=> Cadaverine + CO2 (R00462, EC 4.1.1.18). Catalysed by lysine decarboxylase: KPR0928_04655, KPR0928_06495.
2) Cadaverine <=> 5-Aminopentanal. Cadaverine + 2-Oxoglutarate <=> 5-Aminopentanal + L-Glutamate (R12214, EC 2.6.1.82). Catalysed by putrescine aminotransferase: KPR0928_22595.
3) 5-Aminopentanal <=> 5-Aminopentanoate. 5-Aminopentanal + NAD+ + H2O <=> 5-Aminopentanoate + NADH + H+ (R12215, EC 1.2.1.19). Catalysed by aminobutyraldehyde dehydrogenase: KPR0928_14305.
4) 5-Aminopentanoate <=> 5-Oxopentanoate. 5-Aminopentanoate + 2-Oxoglutarate <=> 5-Oxopentanoate + L-Glutamate (R02274, EC 2.6.1.48). Catalysed by 4-aminobutyrate aminotransferase / (S)-3-amino-2-methylpropionate transaminase / 5-aminovalerate transaminase: KPR0928_04940.
5) 5-Oxopentanoate <=> Glutarate. 5-Oxopentanoate + NAD+ + H2O <=> Glutarate + NADH + H+ (R02401, EC 1.2.1.20). Catalysed by succinate-semialdehyde dehydrogenase / glutarate-semialdehyde dehydrogenase: KPR0928_03175, gabD (KPR0928_04945), gabD (KPR0928_09620).
6) Glutarate + 2-Oxoglutarate <=> (S)-2-Hydroxyglutarate + Succinate. Glutarate + 2-Oxoglutarate + Oxygen <=> (S)-2-Hydroxyglutarate + Succinate + CO2 (R12216, EC 1.14.11.64). Catalysed by glutarate dioxygenase: KPR0928_04955.
7) (S)-2-Hydroxyglutarate <=> 2-Oxoglutarate. (S)-2-Hydroxyglutarate + Quinone <=> 2-Oxoglutarate + Hydroquinone (R12217, EC 1.1.5.13). Catalysed by (S)-2-hydroxyglutarate dehydrogenase: KPR0928_04950.

UDP-MurNAc biosynthesis, Fru-6P => UDP-MurNAc (module M00995, complete in this genome):
1) D-Fructose 6-phosphate <=> D-Glucosamine 6-phosphate. L-Glutamine + D-Fructose 6-phosphate <=> L-Glutamate + D-Glucosamine 6-phosphate (R00768, EC 2.6.1.16). Catalysed by glutamine---fructose-6-phosphate transaminase (isomerizing): KPR0928_25840.
2) D-Glucosamine 6-phosphate <=> alpha-D-Glucosamine 1-phosphate. alpha-D-Glucosamine 1-phosphate <=> D-Glucosamine 6-phosphate (R02060, EC 5.4.2.10). Catalysed by phosphoglucosamine mutase: glmM (KPR0928_23035).
3) alpha-D-Glucosamine 1-phosphate <=> N-Acetyl-alpha-D-glucosamine 1-phosphate. Acetyl-CoA + alpha-D-Glucosamine 1-phosphate <=> CoA + N-Acetyl-alpha-D-glucosamine 1-phosphate (R05332, EC 2.3.1.157). Catalysed by bifunctional UDP-N-acetylglucosamine pyrophosphorylase / glucosamine-1-phosphate N-acetyltransferase: glmU (KPR0928_25845).
4) N-Acetyl-alpha-D-glucosamine 1-phosphate <=> UDP-N-acetyl-alpha-D-glucosamine. UTP + N-Acetyl-alpha-D-glucosamine 1-phosphate <=> Diphosphate + UDP-N-acetyl-alpha-D-glucosamine (R00416, EC 2.7.7.23). Catalysed by bifunctional UDP-N-acetylglucosamine pyrophosphorylase / glucosamine-1-phosphate N-acetyltransferase: glmU.
5) UDP-N-acetyl-alpha-D-glucosamine <=> UDP-N-acetyl-3-(1-carboxyvinyl)-D-glucosamine. Phosphoenolpyruvate + UDP-N-acetyl-alpha-D-glucosamine <=> UDP-N-acetyl-3-(1-carboxyvinyl)-D-glucosamine + Orthophosphate (R00660, EC 2.5.1.7). Catalysed by UDP-N-acetylglucosamine 1-carboxyvinyltransferase: KPR0928_23100.
6) UDP-N-acetyl-3-(1-carboxyvinyl)-D-glucosamine <=> UDP-N-acetylmuramate. UDP-N-acetylmuramate + NAD+ <=> UDP-N-acetyl-3-(1-carboxyvinyl)-D-glucosamine + NADH + H+ (R03191, EC 1.3.1.98). Catalysed by UDP-N-acetylmuramate dehydrogenase: murB (KPR0928_01040). Alternatively: UDP-N-acetylmuramate + NADP+ <=> UDP-N-acetyl-3-(1-carboxyvinyl)-D-glucosamine + NADPH + H+ (R03192, EC 1.3.1.98). Catalysed by UDP-N-acetylmuramate dehydrogenase: murB.

Tryptophan biosynthesis, chorismate => tryptophan (module M00023, complete in this genome):
1) Chorismate <=> Anthranilate. Chorismate + Ammonia <=> Anthranilate + Pyruvate + H2O (R00985, EC 4.1.3.27). Catalysed by anthranilate synthase component I: KPR0928_10885; anthranilate synthase/phosphoribosyltransferase: KPR0928_10880. Alternatively: Chorismate + L-Glutamine <=> Anthranilate + Pyruvate + L-Glutamate (R00986, EC 4.1.3.27). Catalysed by anthranilate synthase component I: KPR0928_10885; anthranilate synthase/phosphoribosyltransferase: KPR0928_10880.
2) Anthranilate <=> N-(5-Phospho-D-ribosyl)anthranilate. N-(5-Phospho-D-ribosyl)anthranilate + Diphosphate <=> Anthranilate + 5-Phospho-alpha-D-ribose 1-diphosphate (R01073, EC 2.4.2.18). Catalysed by anthranilate synthase/phosphoribosyltransferase: KPR0928_10880.
3) N-(5-Phospho-D-ribosyl)anthranilate <=> 1-(2-Carboxyphenylamino)-1-deoxy-D-ribulose 5-phosphate (R03509, EC 5.3.1.24). Catalysed by indole-3-glycerol phosphate synthase / phosphoribosylanthranilate isomerase: KPR0928_10875.
4) 1-(2-Carboxyphenylamino)-1-deoxy-D-ribulose 5-phosphate <=> Indoleglycerol phosphate. 1-(2-Carboxyphenylamino)-1-deoxy-D-ribulose 5-phosphate <=> Indoleglycerol phosphate + CO2 + H2O (R03508, EC 4.1.1.48). Catalysed by indole-3-glycerol phosphate synthase / phosphoribosylanthranilate isomerase: KPR0928_10875.
5) Indoleglycerol phosphate <=> L-Tryptophan. L-Serine + Indoleglycerol phosphate <=> L-Tryptophan + D-Glyceraldehyde 3-phosphate + H2O (R02722, EC 4.2.1.20). Catalysed by tryptophan synthase alpha chain: KPR0928_10865; tryptophan synthase beta chain: KPR0928_10870.

De novo pyrimidine biosynthesis, glutamine (+ PRPP) => UMP (module M00051, complete in this genome):
1) L-Glutamine <=> Carbamoyl phosphate. 2 ATP + L-Glutamine + HCO3- + H2O <=> 2 ADP + Orthophosphate + L-Glutamate + Carbamoyl phosphate (R00575, EC 6.3.5.5). Catalysed by carbamoyl-phosphate synthase large subunit: carB (KPR0928_03835); carbamoyl-phosphate synthase small subunit: KPR0928_03830.
2) Carbamoyl phosphate <=> N-Carbamoyl-L-aspartate. Carbamoyl phosphate + L-Aspartate <=> Orthophosphate + N-Carbamoyl-L-aspartate (R01397, EC 2.1.3.2). Catalysed by aspartate carbamoyltransferase catalytic subunit: KPR0928_02585; aspartate carbamoyltransferase regulatory subunit: KPR0928_02580.
3) N-Carbamoyl-L-aspartate <=> (S)-Dihydroorotate. (S)-Dihydroorotate + H2O <=> N-Carbamoyl-L-aspartate (R01993, EC 3.5.2.3). Catalysed by dihydroorotase: KPR0928_02490, KPR0928_09930.
4) (S)-Dihydroorotate <=> Orotate. (S)-Dihydroorotate + Quinone <=> Orotate + Hydroquinone (R01868, EC 1.3.5.2). Catalysed by dihydroorotate dehydrogenase: KPR0928_09175.
5) Orotate + 5-Phospho-alpha-D-ribose 1-diphosphate <=> Orotidine 5'-phosphate. Orotidine 5'-phosphate + Diphosphate <=> Orotate + 5-Phospho-alpha-D-ribose 1-diphosphate (R01870, EC 2.4.2.10). Catalysed by orotate phosphoribosyltransferase: pyrE (KPR0928_25120).
6) Orotidine 5'-phosphate <=> UMP. Orotidine 5'-phosphate <=> UMP + CO2 (R00965, EC 4.1.1.23). Catalysed by orotidine-5'-phosphate decarboxylase: KPR0928_10985.

Glyoxylate cycle (module M00012, complete in this genome):
1) Acetyl-CoA + Oxaloacetate <=> Citrate. Reaction R00351 (gltA), as in step 1 of module M00009.
2) Citrate <=> cis-Aconitate. Reaction R01325 (KPR0928_04255, KPR0928_10960), as in step 2 of module M00009.
3) cis-Aconitate <=> Isocitrate. Reaction R01900 (KPR0928_04255, KPR0928_10960), as in step 2 of module M00009.
4) Isocitrate <=> Glyoxylate. Isocitrate <=> Succinate + Glyoxylate (R00479, EC 4.1.3.1). Catalysed by isocitrate/methylisocitrate lyase: KPR0928_01265.
5) Acetyl-CoA + Glyoxylate <=> (S)-Malate. (S)-Malate + CoA <=> Acetyl-CoA + H2O + Glyoxylate (R00472, EC 2.3.3.9). Catalysed by malate synthase: KPR0928_01260.
6) (S)-Malate <=> Oxaloacetate. Reaction R00342 (KPR0928_23280), as in step 10 of module M00009.

Pyrimidine deoxyribonucleotide biosynthesis, UDP => dTTP (module M00938, complete in this genome):
1) UDP <=> dUDP. Reaction R02018 (KPR0928_18120, KPR0928_19805, KPR0928_18125, KPR0928_19810), as in step 7 of module M00053.
2) dUDP <=> dUTP. Reaction R02331 (KPR0928_19140), as in step 8 of module M00053.
3) dUTP <=> dUMP. dUTP + H2O <=> dUMP + Diphosphate (R02100, EC 3.6.1.23). Catalysed by dUTP diphosphatase: KPR0928_25110.
4) dUMP <=> dTMP. dUMP + 5,10-Methylenetetrahydrofolate <=> Dihydrofolate + dTMP (R02101, EC 2.1.1.45). Catalysed by thymidylate synthase: KPR0928_20910.
5) dTMP <=> dTDP. ATP + dTMP <=> ADP + dTDP (R02094, EC 2.7.4.9). Catalysed by dTMP kinase: KPR0928_10040.
6) dTDP <=> dTTP. ATP + dTDP <=> ADP + dTTP (R02093, EC 2.7.4.6). Catalysed by nucleoside-diphosphate kinase: KPR0928_19140.

Ornithine biosynthesis, glutamate => ornithine (module M00028, complete in this genome):
1) L-Glutamate <=> N-Acetyl-L-glutamate. Acetyl-CoA + L-Glutamate <=> CoA + N-Acetyl-L-glutamate (R00259, EC 2.3.1.1). Catalysed by amino-acid N-acetyltransferase: KPR0928_20860.
2) N-Acetyl-L-glutamate <=> N-Acetyl-L-glutamate 5-phosphate. ATP + N-Acetyl-L-glutamate <=> ADP + N-Acetyl-L-glutamate 5-phosphate (R02649, EC 2.7.2.8). Catalysed by acetylglutamate kinase: KPR0928_00515.
3) N-Acetyl-L-glutamate 5-phosphate <=> N-Acetyl-L-glutamate 5-semialdehyde. N-Acetyl-L-glutamate 5-semialdehyde + Orthophosphate + NADP+ <=> N-Acetyl-L-glutamate 5-phosphate + NADPH + H+ (R03443, EC 1.2.1.38). Catalysed by N-acetyl-gamma-glutamyl-phosphate reductase: KPR0928_00510.
4) N-Acetyl-L-glutamate 5-semialdehyde <=> N-Acetylornithine. N-Acetylornithine + 2-Oxoglutarate <=> N-Acetyl-L-glutamate 5-semialdehyde + L-Glutamate (R02283, EC 2.6.1.11). Catalysed by acetylornithine/N-succinyldiaminopimelate aminotransferase: argD.
5) N-Acetylornithine <=> L-Ornithine. N-Acetylornithine + H2O <=> Acetate + L-Ornithine (R00669, EC 3.5.1.16). Catalysed by acetylornithine deacetylase: KPR0928_00505.

Guanine ribonucleotide biosynthesis, IMP => GDP,GTP (module M00050, complete in this genome):
1) IMP <=> Xanthosine 5'-phosphate. IMP + NAD+ + H2O <=> Xanthosine 5'-phosphate + NADH + H+ (R01130, EC 1.1.1.205). Catalysed by IMP dehydrogenase: KPR0928_19085.
2) Xanthosine 5'-phosphate <=> GMP. ATP + Xanthosine 5'-phosphate + Ammonia <=> AMP + Diphosphate + GMP (R01230, EC 6.3.5.2). Catalysed by GMP synthase (glutamine-hydrolysing): KPR0928_13605, KPR0928_13795, guaA (KPR0928_19080). Alternatively: ATP + Xanthosine 5'-phosphate + L-Glutamine + H2O <=> AMP + Diphosphate + GMP + L-Glutamate (R01231, EC 6.3.5.2). Catalysed by GMP synthase (glutamine-hydrolysing): KPR0928_13605, KPR0928_13795, guaA.
3) GMP <=> GDP. ATP + GMP <=> ADP + GDP (R00332, EC 2.7.4.8). Catalysed by guanylate kinase: gmk (KPR0928_25180).
4) GDP <=> GTP. ATP + GDP <=> ADP + GTP (R00330, EC 2.7.4.6). Catalysed by nucleoside-diphosphate kinase: KPR0928_19140.

Pyrimidine ribonucleotide biosynthesis, UMP => UDP/UTP,CDP/CTP (module M00052, complete in this genome):
1) UMP <=> UDP. ATP + UMP <=> ADP + UDP (R00158, EC 2.7.4.22). Catalysed by uridylate kinase: KPR0928_04580.
2) UDP <=> UTP. ATP + UDP <=> ADP + UTP (R00156, EC 2.7.4.6). Catalysed by nucleoside-diphosphate kinase: KPR0928_19140.
3) UTP <=> CTP. ATP + UTP + Ammonia <=> ADP + Orthophosphate + CTP (R00571, EC 6.3.4.2). Catalysed by CTP synthase: pyrG (KPR0928_20400). Alternatively: ATP + UTP + L-Glutamine + H2O <=> ADP + Orthophosphate + CTP + L-Glutamate (R00573, EC 6.3.4.2). Catalysed by CTP synthase: pyrG.
4) CTP <=> CDP. ATP + CDP <=> ADP + CTP (R00570, EC 2.7.4.6). Catalysed by nucleoside-diphosphate kinase: KPR0928_19140.

GABA biosynthesis, prokaryotes, putrescine => GABA (module M00136, complete in this genome):
1) Putrescine <=> gamma-L-Glutamylputrescine. ATP + L-Glutamate + Putrescine <=> ADP + Orthophosphate + gamma-L-Glutamylputrescine (R07414, EC 6.3.1.11). Catalysed by gamma-glutamylputrescine synthase: KPR0928_09665.
2) gamma-L-Glutamylputrescine <=> gamma-Glutamyl-gamma-aminobutyraldehyde. gamma-L-Glutamylputrescine + H2O + Oxygen <=> gamma-Glutamyl-gamma-aminobutyraldehyde + Ammonia + Hydrogen peroxide (R07415, EC 1.4.3.-). Catalysed by gamma-glutamylputrescine oxidase: KPR0928_06695, KPR0928_09645.
3) gamma-Glutamyl-gamma-aminobutyraldehyde <=> 4-(L-gamma-Glutamylamino)butanoate. gamma-Glutamyl-gamma-aminobutyraldehyde + NAD+ + H2O <=> 4-(L-gamma-Glutamylamino)butanoate + NADH + H+ (R07417, EC 1.2.1.99). Catalysed by 4-(gamma-glutamylamino)butanal dehydrogenase: KPR0928_09650. Alternatively: gamma-Glutamyl-gamma-aminobutyraldehyde + NADP+ + H2O <=> 4-(L-gamma-Glutamylamino)butanoate + NADPH + H+ (R07418, EC 1.2.1.99). Catalysed by 4-(gamma-glutamylamino)butanal dehydrogenase: KPR0928_09650.
4) 4-(L-gamma-Glutamylamino)butanoate <=> 4-Aminobutanoate. 4-(L-gamma-Glutamylamino)butanoate + H2O <=> 4-Aminobutanoate + L-Glutamate (R07419, EC 3.5.1.94). Catalysed by gamma-glutamyl-gamma-aminobutyrate hydrolase: KPR0928_09660.

Glucuronate degradation, glucuronate => pyruvate + glyceraldehyde-3P (module M00061, complete in this genome):
1) D-Glucuronate <=> D-Fructuronate (R01482, EC 5.3.1.12). Catalysed by glucuronate isomerase: KPR0928_22690.
2) D-Fructuronate <=> D-Mannonate. D-Mannonate + NAD+ <=> D-Fructuronate + NADH + H+ (R02454, EC 1.1.1.57). Catalysed by fructuronate reductase: KPR0928_12470.
3) D-Mannonate <=> 2-Dehydro-3-deoxy-D-gluconate. D-Mannonate <=> 2-Dehydro-3-deoxy-D-gluconate + H2O (R05606, EC 4.2.1.8). Catalysed by mannonate dehydratase: KPR0928_17930, KPR0928_23205.
4) 2-Dehydro-3-deoxy-D-gluconate <=> 2-Dehydro-3-deoxy-6-phospho-D-gluconate. ATP + 2-Dehydro-3-deoxy-D-gluconate <=> ADP + 2-Dehydro-3-deoxy-6-phospho-D-gluconate (R01541, EC 2.7.1.45). Catalysed by 2-dehydro-3-deoxygluconokinase: KPR0928_24560, KPR0928_24755.
5) 2-Dehydro-3-deoxy-6-phospho-D-gluconate <=> Pyruvate + D-Glyceraldehyde 3-phosphate. 2-Dehydro-3-deoxy-6-phospho-D-gluconate <=> D-Glyceraldehyde 3-phosphate + Pyruvate (R05605, EC 4.1.2.14). Catalysed by 2-dehydro-3-deoxyphosphogluconate aldolase / (4S)-4-hydroxy-2-oxoglutarate aldolase: KPR0928_16570.

ADP-LDmanHep biosynthesis, sedoheptulose-7P => ADP-LDmanHep (module M00064, complete in this genome):
1) Sedoheptulose 7-phosphate <=> D-glycero-beta-D-manno-Heptose 7-phosphate (R05645, EC 5.3.1.28). Catalysed by D-sedoheptulose 7-phosphate isomerase: gmhA (KPR0928_04845).
2) D-glycero-beta-D-manno-Heptose 7-phosphate <=> D-glycero-beta-D-manno-Heptose 1,7-bisphosphate. ATP + D-glycero-beta-D-manno-Heptose 7-phosphate <=> ADP + D-glycero-beta-D-manno-Heptose 1,7-bisphosphate (R05646, EC 2.7.1.167). Catalysed by D-beta-D-heptose 7-phosphate kinase / D-beta-D-heptose 1-phosphate adenosyltransferase: KPR0928_22345.
3) D-glycero-beta-D-manno-Heptose 1,7-bisphosphate <=> D-glycero-beta-D-manno-Heptose 1-phosphate. D-glycero-beta-D-manno-Heptose 1,7-bisphosphate + H2O <=> D-glycero-beta-D-manno-Heptose 1-phosphate + Orthophosphate (R05647, EC 3.1.3.82). Catalysed by D-glycero-D-manno-heptose 1,7-bisphosphate phosphatase: KPR0928_04730.
4) D-glycero-beta-D-manno-Heptose 1-phosphate <=> ADP-D-glycero-beta-D-manno-heptose. ATP + D-glycero-beta-D-manno-Heptose 1-phosphate <=> Diphosphate + ADP-D-glycero-beta-D-manno-heptose (R05644, EC 2.7.7.70). Catalysed by D-beta-D-heptose 7-phosphate kinase / D-beta-D-heptose 1-phosphate adenosyltransferase: KPR0928_22345.
5) ADP-D-glycero-beta-D-manno-heptose <=> ADP-L-glycero-beta-D-manno-heptose (R05176, EC 5.1.3.20). Catalysed by ADP-L-glycero-D-manno-heptose 6-epimerase: rfaD (KPR0928_25015).

Pantothenate biosynthesis, valine/L-aspartate => pantothenate (module M00119, complete in this genome):
1) L-Valine <=> 3-Methyl-2-oxobutanoic acid. Reaction R01214 (KPR0928_00625), as in step 5 of module M00019.
2) 3-Methyl-2-oxobutanoic acid <=> 2-Dehydropantoate. 5,10-Methylenetetrahydrofolate + 3-Methyl-2-oxobutanoic acid + H2O <=> Tetrahydrofolate + 2-Dehydropantoate (R01226, EC 2.1.2.11). Catalysed by 3-methyl-2-oxobutanoate hydroxymethyltransferase: panB (KPR0928_04355).
3) 2-Dehydropantoate <=> (R)-Pantoate. (R)-Pantoate + NADP+ <=> 2-Dehydropantoate + NADPH + H+ (R02472, EC 1.1.1.169). Catalysed by 2-dehydropantoate 2-reductase: KPR0928_05520, KPR0928_11850.
4) New starting compound: L-Aspartate <=> beta-Alanine. L-Aspartate <=> beta-Alanine + CO2 (R00489, EC 4.1.1.11). Catalysed by aspartate 1-decarboxylase: KPR0928_04345.
5) (R)-Pantoate + beta-Alanine <=> Pantothenate. ATP + (R)-Pantoate + beta-Alanine <=> AMP + Diphosphate + Pantothenate (R02473, EC 6.3.2.1). Catalysed by pantoate--beta-alanine ligase: panC (KPR0928_04350).

Coenzyme A biosynthesis, pantothenate => CoA (module M00120, complete in this genome):
1) Pantothenate <=> D-4'-Phosphopantothenate. ATP + Pantothenate <=> ADP + D-4'-Phosphopantothenate (R03018, EC 2.7.1.33). Catalysed by type I pantothenate kinase: KPR0928_01050.
2) D-4'-Phosphopantothenate <=> (R)-4'-Phosphopantothenoyl-L-cysteine. CTP + D-4'-Phosphopantothenate + L-Cysteine <=> CMP + Diphosphate + (R)-4'-Phosphopantothenoyl-L-cysteine (R04231, EC 6.3.2.5). Catalysed by phosphopantothenoylcysteine decarboxylase / phosphopantothenate---cysteine ligase: KPR0928_25105.
3) (R)-4'-Phosphopantothenoyl-L-cysteine <=> Pantetheine 4'-phosphate. (R)-4'-Phosphopantothenoyl-L-cysteine <=> Pantetheine 4'-phosphate + CO2 (R03269, EC 4.1.1.36). Catalysed by phosphopantothenoylcysteine decarboxylase / phosphopantothenate---cysteine ligase: KPR0928_25105.
4) Pantetheine 4'-phosphate <=> Dephospho-CoA. ATP + Pantetheine 4'-phosphate <=> Diphosphate + Dephospho-CoA (R03035, EC 2.7.7.3). Catalysed by pantetheine-phosphate adenylyltransferase: coaD (KPR0928_25080).
5) Dephospho-CoA <=> CoA. ATP + Dephospho-CoA <=> ADP + CoA (R00130, EC 2.7.1.24). Catalysed by dephospho-CoA kinase: coaE (KPR0928_04165).

Biotin biosynthesis, pimeloyl-ACP/CoA => biotin (module M00123, complete in this genome):
1) Pimeloyl-[acyl-carrier protein] <=> 8-Amino-7-oxononanoate. Pimeloyl-[acyl-carrier protein] + L-Alanine <=> 8-Amino-7-oxononanoate + Acyl-carrier protein + CO2 (R10124, EC 2.3.1.47). Catalysed by 8-amino-7-oxononanoate synthase: KPR0928_08060.
2) New starting compound: Pimeloyl-CoA <=> 8-Amino-7-oxononanoate. Pimeloyl-CoA + L-Alanine <=> 8-Amino-7-oxononanoate + CoA + CO2 (R03210, EC 2.3.1.47). Catalysed by 8-amino-7-oxononanoate synthase: KPR0928_08060.
3) 8-Amino-7-oxononanoate <=> 7,8-Diaminononanoate. S-Adenosyl-L-methionine + 8-Amino-7-oxononanoate <=> S-Adenosyl-4-methylthio-2-oxobutanoate + 7,8-Diaminononanoate (R03231, EC 2.6.1.62). Catalysed by adenosylmethionine---8-amino-7-oxononanoate aminotransferase: KPR0928_08050.
4) 7,8-Diaminononanoate <=> Dethiobiotin. ATP + 7,8-Diaminononanoate + CO2 <=> ADP + Orthophosphate + Dethiobiotin (R03182, EC 6.3.3.3). Catalysed by dethiobiotin synthetase: bioD (KPR0928_08070), KPR0928_12410.
5) Dethiobiotin <=> Biotin. Dethiobiotin + Sulfur donor + 2 S-Adenosyl-L-methionine + 2 e- + 2 H+ <=> Biotin + 2 L-Methionine + 2 5'-Deoxyadenosine (R01078, EC 2.8.1.6). Catalysed by biotin synthase: KPR0928_08055.

Homoprotocatechuate degradation, homoprotocatechuate => 2-oxohept-3-enedioate (module M00533, complete in this genome):
1) 3,4-Dihydroxyphenylacetate <=> 2-Hydroxy-5-carboxymethylmuconate semialdehyde. 3,4-Dihydroxyphenylacetate + Oxygen <=> 2-Hydroxy-5-carboxymethylmuconate semialdehyde (R03303, EC 1.13.11.15). Catalysed by 3,4-dihydroxyphenylacetate 2,3-dioxygenase: KPR0928_03245.
2) 2-Hydroxy-5-carboxymethylmuconate semialdehyde <=> 5-Carboxymethyl-2-hydroxymuconate. 2-Hydroxy-5-carboxymethylmuconate semialdehyde + NAD+ + H2O <=> 5-Carboxymethyl-2-hydroxymuconate + NADH + H+ (R04418, EC 1.2.1.60). Catalysed by 5-carboxymethyl-2-hydroxymuconic-semialdehyde dehydrogenase: KPR0928_03250.
3) 5-Carboxymethyl-2-hydroxymuconate <=> 5-Carboxy-2-oxohept-3-enedioate (R04379, EC 5.3.3.10). Catalysed by 5-carboxymethyl-2-hydroxymuconate isomerase: KPR0928_03240.
4) 5-Carboxy-2-oxohept-3-enedioate <=> 2-Hydroxyhepta-2,4-dienedioate. 5-Carboxy-2-oxohept-3-enedioate <=> 2-Hydroxyhepta-2,4-dienedioate + CO2 (R04380, EC 4.1.1.68). Catalysed by 5-oxopent-3-ene-1,2,5-tricarboxylate decarboxylase / 2-hydroxyhepta-2,4-diene-1,7-dioate isomerase: KPR0928_03255, KPR0928_03260.
5) 2-Hydroxyhepta-2,4-dienedioate <=> 2-Oxohept-3-enedioate. 2-Oxohept-3-enedioate <=> 2-Hydroxyhepta-2,4-dienedioate (R04134, EC 5.3.3.-). Catalysed by 5-oxopent-3-ene-1,2,5-tricarboxylate decarboxylase / 2-hydroxyhepta-2,4-diene-1,7-dioate isomerase: KPR0928_03255, KPR0928_03260.

Ascorbate degradation, ascorbate => D-xylulose-5P (module M00550, complete in this genome):
1) Ascorbate <=> L-Ascorbate 6-phosphate. Protein N(pi)-phospho-L-histidine + Ascorbate <=> Protein histidine + L-Ascorbate 6-phosphate (R07671, EC 2.7.1.194). Catalysed by ascorbate PTS system EIIA or EIIAB component: KPR0928_00260, KPR0928_02255, KPR0928_05390, cmtB (KPR0928_13405); ascorbate PTS system EIIB component: KPR0928_00240, KPR0928_02250, KPR0928_05385, KPR0928_13400; ascorbate PTS system EIIC component: KPR0928_00245, KPR0928_02245, KPR0928_05380, KPR0928_13395.
2) L-Ascorbate 6-phosphate <=> 3-Dehydro-L-gulonate 6-phosphate. L-Ascorbate 6-phosphate + H2O <=> 3-Dehydro-L-gulonate 6-phosphate (R07677, EC 3.1.1.-). Catalysed by L-ascorbate 6-phosphate lactonase: KPR0928_02235.
3) 3-Dehydro-L-gulonate 6-phosphate <=> L-Xylulose 5-phosphate. 3-Dehydro-L-gulonate 6-phosphate + H+ <=> L-Xylulose 5-phosphate + CO2 (R07125, EC 4.1.1.85). Catalysed by 3-dehydro-L-gulonate-6-phosphate decarboxylase: ulaD (KPR0928_02260).
4) L-Xylulose 5-phosphate <=> L-Ribulose 5-phosphate. L-Ribulose 5-phosphate <=> L-Xylulose 5-phosphate (R03244, EC 5.1.3.22). Catalysed by L-ribulose-5-phosphate 3-epimerase: KPR0928_02265.
5) L-Ribulose 5-phosphate <=> D-Xylulose 5-phosphate (R05850, EC 5.1.3.4). Catalysed by L-ribulose-5-phosphate 4-epimerase: araD (KPR0928_02270), araD (KPR0928_03935).

Galactonate degradation, De Ley-Doudoroff pathway, galactonate => glycerate-3P (module M00552, complete in this genome):
1) D-Galactonate <=> 2-Dehydro-3-deoxy-D-galactonate. D-Galactonate <=> 2-Dehydro-3-deoxy-D-galactonate + H2O (R03033, EC 4.2.1.6). Catalysed by galactonate dehydratase: KPR0928_25685.
2) 2-Dehydro-3-deoxy-D-galactonate <=> 2-Dehydro-3-deoxy-6-phospho-D-galactonate. ATP + 2-Dehydro-3-deoxy-D-galactonate <=> ADP + 2-Dehydro-3-deoxy-6-phospho-D-galactonate (R03387, EC 2.7.1.58). Catalysed by 2-dehydro-3-deoxygalactonokinase: KPR0928_03305, KPR0928_25695.
